CoA synthesis in Vibrio parahaemolyticus 10329
Subsystem of AGORA2 Vibrio parahaemolyticus 10329, a genome-scale metabolic model of Vibrio parahaemolyticus 10329, version 2.01. It holds 11 reactions and 10 genes.

reaction | equation | compartment | EC | gene rule | PMID
MOHMT: 3-methyl-2-oxobutanoate hydroxymethyltransferase | 3-methyl-2-oxobutanoate + H2O + 5,10-Methylenetetrahydrofolate -> 2-Dehydropantoate + 5,6,7,8-Tetrahydrofolate | cytosol | 2.1.2.11 | LG43_RS00760 | -
DPRr: 2 dehydropantoate 2 reductase | 2-Dehydropantoate + H+ + NADPH <-> NADP+ + (R)-Pantoate | cytosol | 1.1.1.169 | LG43_RS10370 or LG43_RS01470 | -
PANTS: pantothenate synthase | beta-alanine + ATP + (R)-Pantoate -> AMP + H+ + (R)-Pantothenate + Diphosphate | cytosol | 6.3.2.1 | LG43_RS00755 | -
PNTK: Pantothenate Kinase | ATP + (R)-Pantothenate -> D-4-Phosphopantothenate + ADP + H+ | cytosol | 2.7.1.33 | LG43_RS14100 | -
PPNCL3: Phosphopantothenate-Cysteine Ligase | D-4-Phosphopantothenate + ATP + L-cysteine -> N-((R)-4-Phosphopantothenoyl)-L-cysteine + AMP + H+ + Diphosphate | cytosol | 6.3.2.-, 6.3.2.5 | LG43_RS11195 | -
PPCDC: Phosphopantothenoylcysteine Decarboxylase | N-((R)-4-Phosphopantothenoyl)-L-cysteine + H+ -> CO2 + Pantetheine 4-phosphate | cytosol | 4.1.1.36 | LG43_RS11195 and LG43_RS11195 | -
PTPAT: Phosphopantetheine Adenylyltransferase (Ec 2.7.7.3) | ATP + H+ + Pantetheine 4-phosphate -> Dephospho-CoA + Diphosphate | cytosol | - | LG43_RS11235 | -
DPCOAK: Dephospho Coenzyme A Kinase | ATP + Dephospho-CoA -> ADP + CoA + H+ | cytosol | 2.7.1.24 | LG43_RS00665 | -
r0671: (R)-4-Phosphopantothenate:L-Cysteine Ligase Ec:6.3.2.5 | D-4-Phosphopantothenate + CTP + L-cysteine -> N-((R)-4-Phosphopantothenoyl)-L-cysteine + CMP + H+ + Diphosphate | cytosol | 6.3.2.5 | LG43_RS11195 | -
ACPS1: acyl-carrier protein synthase | apoprotein + CoA -> acyl carrier protein + H+ + adenosine 3,5-bismonophosphate(4-) | cytosol | 2.7.8.7 | LG43_RS00375 | -
ACPpds: [acyl-carrier-protein] phosphodiesterase | acyl carrier protein + H2O -> apoprotein + H+ + Pantetheine 4-phosphate | cytosol | 3.1.4.14 | LG43_RS18130 | -